One subsystem of P_copri_DSM18205 (cumbof/muODE), a genome-scale metabolic model of an organism or community that the file does not name: 12 reactions and 2 genes.

reaction | equation | compartment | EC | gene rule | PMID
methionine aminotransferase | L-Tyrosine + 4-methylthio 2-oxobutyrate <=> L-Methionine + p-hydroxyphenylpyruvate | cytosol | 2.6.1.1, 2.6.1.57, 2.6.1.5, 2.6.1.27 | NZ_GG662007_1_258 or NZ_GG662011_1_43 | -
2-keto-4-methylthiobutyrate transamination | L-Glutamate + 4-methylthio 2-oxobutyrate <=> 2-Oxoglutarate + L-Methionine | cytosol | 2.6.1.1, 2.6.1.57, 2.6.1.27 | NZ_GG662007_1_258 or NZ_GG662011_1_43 | -
L-Aspartate:2-oxoglutarate aminotransferase | 2-Oxoglutarate + L-Aspartate <=> L-Glutamate + Oxaloacetate | cytosol | 2.6.1.1, 2.6.1.57, 2.6.1.27 | NZ_GG662007_1_258 or NZ_GG662011_1_43 | -
L-Tryptophan:2-oxoglutarate aminotransferase | 2-Oxoglutarate + L-Tryptophan <=> L-Glutamate + Indolepyruvate | cytosol | 2.6.1.1, 2.6.1.57, 2.6.1.27 | NZ_GG662007_1_258 or NZ_GG662011_1_43 | -
L-Phenylalanine:2-oxoglutarate aminotransferase | 2-Oxoglutarate + L-Phenylalanine <=> L-Glutamate + Phenylpyruvate | cytosol | 2.6.1.1, 2.6.1.57, 2.6.1.27 | NZ_GG662007_1_258 or NZ_GG662011_1_43 | -
L-Tyrosine:2-oxoglutarate aminotransferase | 2-Oxoglutarate + L-Tyrosine <=> L-Glutamate + p-hydroxyphenylpyruvate | cytosol | 2.6.1.1, 2.6.1.57, 2.6.1.27 | NZ_GG662007_1_258 or NZ_GG662011_1_43 | -
L-Cysteine:2-oxoglutarate aminotransferase | 2-Oxoglutarate + L-Cysteine <=> L-Glutamate + Mercaptopyruvate | cytosol | 2.6.1.1, 2.6.1.57, 2.6.1.27 | NZ_GG662007_1_258 or NZ_GG662011_1_43 | -
L-Cysteate:2-oxoglutarate aminotransferase | 2-Oxoglutarate + L-Cysteate <=> L-Glutamate + 3-Sulfopyruvate | cytosol | 2.6.1.1, 2.6.1.57, 2.6.1.27 | NZ_GG662007_1_258 or NZ_GG662011_1_43 | -
3-Sulfino-L-alanine:2-oxoglutarate aminotransferase | 2-Oxoglutarate + 3-Sulfinoalanine <=> L-Glutamate + 3-Sulfinopyruvate | cytosol | 2.6.1.1, 2.6.1.57, 2.6.1.27 | NZ_GG662007_1_258 or NZ_GG662011_1_43 | -
5-Hydroxy-L-tryptophan:2-oxoglutarate aminotransferase | 2-Oxoglutarate + 5-Hydroxy-L-tryptophan <=> L-Glutamate + 5-Hydroxyindolepyruvate | cytosol | 2.6.1.1, 2.6.1.57, 2.6.1.27 | NZ_GG662007_1_258 or NZ_GG662011_1_43 | -
L-erythro-4-Hydroxyglutamate:2-oxoglutarate aminotransferase | 2-Oxoglutarate + (2S,4R)-2-amino-4-hydroxypentanedioate <=> L-Glutamate + (2R)-2-hydroxy-4-oxopentanedioate | cytosol | 2.6.1.1, 2.6.1.57, 2.6.1.27 | NZ_GG662007_1_258 or NZ_GG662011_1_43 | -
L-arogenate:2-oxoglutarate aminotransferase | Oxaloacetate + Pretyrosine <=> L-Aspartate + Prephenate | cytosol | 2.6.1.1, 2.6.1.57, 2.6.1.27 | NZ_GG662007_1_258 or NZ_GG662011_1_43 | -

Genes: NZ_GG662007_1_258, NZ_GG662011_1_43

Subsystem: L-tyrosine degradation IV (to 4-methylphenol)